Valine, leucine, and isoleucine metabolism in Cutibacterium acnes HL083PA1
Subsystem of AGORA2 Cutibacterium acnes HL083PA1, a genome-scale metabolic model of Cutibacterium acnes HL083PA1, version 2.01. It holds 32 reactions and 26 genes.

1. 3-methylbutanoyl-CoA:enzyme N6-(dihydrolipoyl)lysine, EC 2.3.1.168
   dihydrolipoamide + Isovaleryl-CoA <-> S-(2-Methylbutanoyl)-dihydrolipoamide + CoA  (cytosol)
   Genes: HMPREF9585_RS0111330 or HMPREF9585_RS04190

2. (S)-2-methylbutanoyl-CoA:enzyme N6-(dihydrolipoyl)lysine S-(2-methylbutanoyl)transferase, EC 2.3.1.168
   2-methylbutanoyl-CoA(4-) + dihydrolipoamide <-> S-(2-Methylbutanoyl)-dihydrolipoamide + CoA  (cytosol)
   Genes: HMPREF9585_RS0111330 or HMPREF9585_RS04190

3. acyl-CoA dehydrogenase (Isobutiryl-CoA), EC 1.3.8.1
   2 isobutyryl-CoA(4-) + O2 -> 2 2-Methylprop-2-enoyl-CoA + 2 H2O  (cytosol)
   Genes: HMPREF9585_RS10775

4. (2S)-alpha-Leucine 2,3-aminomutase
   L-leucine <-> (3R)-beta-Leucine  (cytosol)
   Genes: HMPREF9585_RS05245 or WP_002520105.1 or HMPREF9585_RS02345 or WP_002520436.1

5. 2-methylpropanoyl-coa[c]:enzyme N6-(dihydrolipoyl)lysine, EC 2.3.1.168
   dihydrolipoamide + isobutyryl-CoA(4-) <-> S-(2-Methylpropanoyl)-dihydrolipoamide + CoA  (cytosol)
   Genes: HMPREF9585_RS04190 or HMPREF9585_RS0111330

6. Isoleucine Transaminase, EC 2.6.1.42
   2-Oxoglutarate + L-isoleucine <-> 3-methyl-2-oxopentanoate + L-glutamate  (cytosol)
   Genes: 765087.3.2388_18.peg

7. 2-oxoisovalerate dehydrogenase (acylating; 3-methyl-2-oxopentanoate), EC 1.2.1.25
   3-methyl-2-oxopentanoate + CoA + NAD+ -> 2-methylbutanoyl-CoA(4-) + CO2 + NADH  (cytosol)

8. (S)-2-methylbutanoyl-CoA:oxygen 2,3-oxidoreductase, EC 1.3.8.1
   2 2-methylbutanoyl-CoA(4-) + O2 -> 2 2-methylcrotonoyl-CoA(4-) + 2 H2O  (cytosol)
   Genes: HMPREF9585_RS10775

9. Leucine Transaminase, EC 2.6.1.42, 2.6.1.6, 2.6.1.67
   2-Oxoglutarate + L-leucine <-> 4-methyl-2-oxopentanoate + L-glutamate  (cytosol)
   Genes: 765087.3.2388_18.peg

10. Valine Transaminase, EC 2.6.1.42, 2.6.1.6
   2-Oxoglutarate + L-valine <-> 3-methyl-2-oxobutanoate + L-glutamate  (cytosol)
   Genes: 765087.3.2388_18.peg

11. 3-methyl-2-oxobutanoate synthase, EC 2.3.3.13, 4.1.3.12
   3-Carboxy-3-hydroxy-4-methylpentanoate + CoA + H+ <-> 3-methyl-2-oxobutanoate + Acetyl-CoA + H2O  (cytosol)
   Genes: 765087.3.1962.peg

12. (2R,3S)-3-methylmalate:NAD+ oxidoreductase
   D-erythro-3-Methylmalate + NAD+ -> 2-Oxobutanoate + CO2 + NADH  (cytosol)
   Genes: 765087.3.2390.peg

13. (S)-2-Aceto-2-hydroxybutanoate pyruvate-lyase (carboxylating), EC 2.2.1.6
   2-Oxobutanoate + Hydroxy ethyl Thiamin diphosphate <-> (S)-2-Aceto-2-hydroxybutanoate + Thiamine diphosphate  (cytosol)
   Genes: 765087.3.2393_7.peg or 765087.3.2394_6.peg

14. (S)-2-Aceto-2-hydroxybutanoate isomerase, EC 1.1.1.86, 5.4.99.3
   (S)-2-Aceto-2-hydroxybutanoate <-> (R)-3-Hydroxy-3-methyl-2-oxopentanoate  (cytosol)
   Genes: (HMPREF9585_RS00155 or WP_002516503.1) or (WP_002516503.1 or HMPREF9585_RS00155)

15. (R)-2,3-Dihydroxy-3-methylpentanoate:NADP+ oxidoreductase, EC 1.1.1.86
   (R)-2,3-Dihydroxy-3-methylpentanoate + NADP+ <-> (R)-3-Hydroxy-3-methyl-2-oxopentanoate + H+ + NADPH  (cytosol)
   Genes: (HMPREF9585_RS00155 or WP_002516503.1) or (HMPREF9585_RS00155 or WP_002516503.1)

16. ketol-acid reductoisomerase (2-Acetolactate), EC 1.1.1.86
   (S)-2-Aceto-2-hydroxybutanoate + H+ + NADPH <-> (R)-2,3-Dihydroxy-3-methylpentanoate + NADP+  (cytosol)
   Genes: 765087.3.2392.peg

17. pyruvatethiamin diphosphate acetaldehydetransferase, EC 2.2.1.6
   H+ + Pyruvate + Thiamine diphosphate -> CO2 + Hydroxy ethyl Thiamin diphosphate  (cytosol)
   Genes: (HMPREF9585_RS00145 and unknown gene) or HMPREF9585_RS01925 or (HMPREF9585_RS04185 and HMPREF9585_RS04180)

18. 2-Acetolactate pyruvate-lyase (carboxylating), EC 2.2.1.6
   (S)-2-Acetolactate + Thiamine diphosphate <-> Hydroxy ethyl Thiamin diphosphate + Pyruvate  (cytosol)
   Genes: 765087.3.2393_7.peg or 765087.3.2394_6.peg

19. Lipoamide synthase, EC 1.2.4.1
   S-Acetyldihydrolipoamide + Thiamine diphosphate -> Hydroxy ethyl Thiamin diphosphate + lipoamide  (cytosol)
   Genes: HMPREF9585_RS01925 or (HMPREF9585_RS04185 and HMPREF9585_RS04180)

20. 3-isopropylmalate dehydrogenase (EC 1.1.1.85)
   3-Carboxy-2-hydroxy-4-methylpentanoate + NAD+ <-> 3-Carboxy-4-methyl-2-oxopentanoate + H+ + NADH  (cytosol)
   Genes: 765087.3.2390.peg

21. 2-Oxo-4-methyl-3-carboxypentanoate decarboxylation, EC 1.1.1.85
   3-Carboxy-4-methyl-2-oxopentanoate + H+ -> 4-methyl-2-oxopentanoate + CO2  (cytosol)

22. 3-isopropylmalate dehydratase, EC 4.2.1.33
   3-Carboxy-2-hydroxy-4-methylpentanoate <-> 2-Isopropylmaleate + H2O  (cytosol)
   Genes: 765087.3.2381_16.peg or 765087.3.2382_15.peg or 765087.3.2383_15.peg

23. 2-isopropylmalate hydratase, EC 4.2.1.33
   2-Isopropylmaleate + H2O <-> 3-Carboxy-3-hydroxy-4-methylpentanoate  (cytosol)
   Genes: 765087.3.2381_16.peg or 765087.3.2382_15.peg or 765087.3.2383_15.peg

24. ketol-acid reductoisomerase (2,3-dihydroxy-3-methylbutanoate), EC 1.1.1.86
   (R)-2,3-Dihydroxy-3-methylbutanoate + NADP+ <-> (S)-2-Acetolactate + H+ + NADPH  (cytosol)
   Genes: 765087.3.2392.peg

25. (S)-2-Acetolactate isomerase, EC 5.4.99.3, 1.1.1.86
   (S)-2-Acetolactate <-> 2-Oxo-3-hydroxyisovalerate  (cytosol)
   Genes: 765087.3.2392.peg

26. ketol-acid reductoisomerase (2,3-dihydroxy-3-methylbutanoate), EC 1.1.1.86
   (R)-2,3-Dihydroxy-3-methylbutanoate + NADP+ <-> 2-Oxo-3-hydroxyisovalerate + H+ + NADPH  (cytosol)
   Genes: 765087.3.2392.peg

27. Methylmalonyl Coenzyme A Decarboxylase, EC 4.1.1.9
   H+ + (S)-methylmalonyl-CoA(5-) -> CO2 + Propanoyl-CoA  (cytosol)

28. (2R,3S)-2-methylmalyl-CoA hydro-lyase (2-methylfumaryl-CoA-forming)
   L-erythro-3-Methylmalyl-CoA <-> H2O + H+ + Mesaconyl-CoA  (cytosol)
   Genes: WP_002515985.1

29. methylmalonate-semialdehyde dehydrogenase, EC 1.2.1.27
   2-methyl-3-oxopropanoate + CoA + NAD+ -> CO2 + NADH + Propanoyl-CoA  (cytosol)
   Genes: HMPREF9585_RS05955

30. methylmalonate-semialdehyde dehydrogenase (propanol), EC 1.2.1.27
   CoA + NAD+ + Propanal -> H+ + NADH + Propanoyl-CoA  (cytosol)
   Genes: HMPREF9585_RS03330

31. methylmalonate-semialdehyde dehydrogenase (malonic semialdehyde), EC 1.2.1.27
   CoA + 3-oxopropanoate + NAD+ -> Acetyl-CoA + CO2 + NADH  (cytosol)
   Genes: HMPREF9585_RS05955

32. L-Valine carboxy-lyase
   H+ + L-valine <-> CO2 + Isobutylamine  (cytosol)
   Genes: WP_002520241.1